Gut microbiome atlas model msp_0458: Glycine, serine and threonine metabolism
Organism: Catenibacterium mitsuokai (metagenomic species pangenome msp_0458)
19 reactions.
The model file names no subsystems; reactions are grouped by the subsystem or pathway that their identifiers have in BiGG, VMH, KEGG or MetaCyc, so a group may be only a fragment of its pathway.

1. Succinyl-CoA:glycine C-succinyl-transferase(decarboxylating) (rxn00274), EC 2.3.1.29, 2.3.1.37
   CoA + L-2-Amino-acetoacetate => Acetyl-CoA + Glycine  (cytosol)

2. L-Threonine acetaldehyde-lyase (rxn00541), EC 4.1.2.5
   Glycine + Acetaldehyde => L-Threonine  (cytosol)

3. L-threonine ammonia-lyase (rxn00737), EC 4.3.1.19
   L-Threonine => NH3 + 2-Oxobutyrate  (cytosol)

4. L-Cystathionine Lysteine-lyase (deaminating) (rxn00742), EC 4.4.1.1
   H2O + Cystathionine <=> NH3 + L-Cysteine + 2-Oxobutyrate  (cytosol)

5. 5,10-Methylenetetrahydrofolate:glycine hydroxymethyltransferase (rxn00692), EC 2.1.2.1
   H2O + Glycine + 5-10-Methylenetetrahydrofolate <=> L-Serine + Tetrahydrofolate  (cytosol)

6. L-serine ammonia-lyase (rxn00165), EC 4.2.1.13, 4.3.1.15, 4.3.1.17, 4.3.1.19
   L-Serine => NH3 + Pyruvate  (cytosol)

7. L-Serine hydro-lyase (adding indoleglycerol-phosphate) (rxn01964), EC 4.2.1.20
   L-Serine + Indoleglycerol phosphate => H2O + L-Tryptophan + Glyceraldehyde3-phosphate  (cytosol)

8. CDPdiacylglycerol:L-serine 3-O-phosphatidyltransferase (rxn06044), EC 2.7.8.8
   L-Serine + CDP-diacylglycerol => CMP + H+ + ps_BS  (cytosol)

9. glycine:lipoylprotein oxidoreductase (decarboxylating and (rxn06377), EC 1.4.4.2
   Glycine + H+ + Lipoylprotein => CO2 + S-Aminomethyldihydrolipoylprotein  (cytosol)

10. ATP:L-aspartate 4-phosphotransferase (rxn00337), EC 2.7.2.4
   ATP + L-Aspartate + H+ <=> ADP + 4-Phospho-L-aspartate  (cytosol)

11. L-Aspartate-4-semialdehyde:NADP+ oxidoreductase (phosphorylating) (rxn01643), EC 1.2.1.11
   NADP + Phosphate + L-Aspartate4-semialdehyde <=> NADPH + 4-Phospho-L-aspartate  (cytosol)

12. D-Glycerate:NADP+ 2-oxidoreductase (rxn01011), EC 1.1.1.26, 1.1.1.29, 1.1.1.81
   NADH + H+ + Hydroxypyruvate => NAD + Glycerate  (cytosol)

13. D-Glycerate:NADP+ 2-oxidoreductase (rxn01013), EC 1.1.1.79, 1.1.1.81
   NADPH + H+ + Hydroxypyruvate => NADP + Glycerate  (cytosol)

14. ATP:L-homoserine O-phosphotransferase (rxn01300), EC 2.7.1.39
   ATP + L-Homoserine => ADP + O-Phospho-L-homoserine  (cytosol)

15. O-Phospho-L-homoserine phospho-lyase (adding water) (rxn01069), EC 4.2.3.1, 4.2.99.2
   H2O + O-Phospho-L-homoserine => Phosphate + H+ + L-Threonine  (cytosol)

16. 3-Phosphoserine:2-oxoglutarate aminotransferase (rxn02914), EC 2.6.1.52
   2-Oxoglutarate + phosphoserine <=> L-Glutamate + 3-Phosphonooxypyruvate  (cytosol)

17. 3-Phospho-D-glycerate:NAD+ 2-oxidoreductase (rxn01101), EC 1.1.1.95
   NADH + H+ + 3-Phosphonooxypyruvate => NAD + 3-Phosphoglycerate  (cytosol)

18. L-Allothreonine acetaldehyde-lyase (rxn04142), EC 4.1.2.5
   L-Allothreonine => Glycine + Acetaldehyde  (cytosol)

19. dihydrolipoylprotein:NAD+ oxidoreductase (rxn06493), EC 1.8.1.4
   NAD + Dihydrolipolprotein <=> NADH + H+ + Lipoylprotein  (cytosol)